blankName (saracardoso/Metabolic_Models): Carnitine shuttle (endoplasmic reticular)
Organism: Homo sapiens
131 reactions and 7 genes.

- CoA + O-acetylcarnitine ⇌ acetyl-CoA + L-carnitine in the endoplasmic reticulum. MAR02780 (EC 2.3.1.7), encoded by CRAT. PMID 14598172, 2351134, 6361812, 8132483.
- L-carnitine [cytosol] + O-acetylcarnitine [endoplasmic reticulum] ⇌ L-carnitine [endoplasmic reticulum] + O-acetylcarnitine [cytosol]. MAR02778, encoded by SLC22A5. PMID 14598172, 18406340, 6361812, 8132483, 1735445, 1988962, 2351134, 2355017, 7892212.
- L-carnitine [cytosol] + malonyl-carnitin [endoplasmic reticulum] ⇌ L-carnitine [endoplasmic reticulum] + malonyl-carnitin [cytosol]. MAR02783, encoded by SLC25A20 or SLC25A29. PMID 14598172, 18406340, 6361812, 8132483, 1735445, 1988962, 2351134, 2355017, 7892212.
- CoA + malonyl-carnitin ⇌ L-carnitine + malonyl-CoA in the endoplasmic reticulum. MAR02785 (EC 2.3.1.7), encoded by CRAT. PMID 1735445, 1988962, 2355017, 6361812, 7892212.
- dodecanoylcarnitine [endoplasmic reticulum] + L-carnitine [cytosol] ⇌ dodecanoylcarnitine [cytosol] + L-carnitine [endoplasmic reticulum]. MAR02787, encoded by SLC22A5.
- CoA + dodecanoylcarnitine ⇌ lauroyl-CoA + L-carnitine in the endoplasmic reticulum. MAR02788 (EC 2.3.1.7), encoded by CRAT.
- L-carnitine [cytosol] + tridecanoylcarnitine [endoplasmic reticulum] ⇌ L-carnitine [endoplasmic reticulum] + tridecanoylcarnitine [cytosol]. MAR02789, encoded by SLC22A5.
- CoA + tridecanoylcarnitine ⇌ L-carnitine + tridecanoyl-CoA in the endoplasmic reticulum. MAR02790 (EC 2.3.1.7), encoded by CRAT.
- L-carnitine [cytosol] + tetradecanoylcarnitine [endoplasmic reticulum] ⇌ L-carnitine [endoplasmic reticulum] + tetradecanoylcarnitine [cytosol]. MAR02791, encoded by SLC22A5.
- CoA + tetradecanoylcarnitine ⇌ L-carnitine + myristoyl-CoA in the endoplasmic reticulum. MAR02792 (EC 2.3.1.7), encoded by CRAT.
- L-carnitine [cytosol] + tetradecenoylcarnitine(5) [endoplasmic reticulum] ⇌ L-carnitine [endoplasmic reticulum] + tetradecenoylcarnitine(5) [cytosol]. MAR02793, encoded by SLC22A5.
- (9E)-tetradecenoyl-CoA + L-carnitine ⇌ CoA + tetradecenoylcarnitine(5) in the endoplasmic reticulum. MAR02794 (EC 2.3.1.7), encoded by CRAT.
- L-carnitine [cytosol] + tetradecenoylcarnitine(7) [endoplasmic reticulum] ⇌ L-carnitine [endoplasmic reticulum] + tetradecenoylcarnitine(7) [cytosol]. MAR02795, encoded by SLC22A5.
- (7Z)-tetradecenoyl-CoA + L-carnitine ⇌ CoA + tetradecenoylcarnitine(7) in the endoplasmic reticulum. MAR02796 (EC 2.3.1.7), encoded by CRAT.
- L-carnitine [cytosol] + tetradecenoylcarnitine(9) [endoplasmic reticulum] ⇌ L-carnitine [endoplasmic reticulum] + tetradecenoylcarnitine(9) [cytosol]. MAR02797, encoded by SLC22A5.
- 5-tetradecenoyl-CoA + L-carnitine ⇌ CoA + tetradecenoylcarnitine(9) in the endoplasmic reticulum. MAR02798 (EC 2.3.1.7), encoded by CRAT.
- L-carnitine [cytosol] + pentadecanoylcarnitine [endoplasmic reticulum] ⇌ L-carnitine [endoplasmic reticulum] + pentadecanoylcarnitine [cytosol]. MAR02799, encoded by SLC22A5.
- CoA + pentadecanoylcarnitine ⇌ L-carnitine + pentadecanoyl-CoA in the endoplasmic reticulum. MAR02800 (EC 2.3.1.7), encoded by CRAT.
- L-carnitine [cytosol] + L-palmitoylcarnitine [endoplasmic reticulum] ⇌ L-carnitine [endoplasmic reticulum] + L-palmitoylcarnitine [cytosol]. MAR02801, encoded by SLC22A5. PMID 14598172, 18406340, 6361812, 8132483, 1735445, 1988962, 2351134, 2355017, 7892212, 9399886.
- CoA + L-palmitoylcarnitine ⇌ L-carnitine + palmitoyl-CoA in the endoplasmic reticulum. MAR02803 (EC 2.3.1.7), encoded by CRAT. PMID 1735445, 1988962, 2355017, 6361812, 7892212, 7711730.
- hexadecenoylcarnitine(9) [endoplasmic reticulum] + L-carnitine [cytosol] ⇌ hexadecenoylcarnitine(9) [cytosol] + L-carnitine [endoplasmic reticulum]. MAR02805, encoded by SLC22A5.
- 7-hexadecenoyl-CoA + L-carnitine ⇌ CoA + hexadecenoylcarnitine(9) in the endoplasmic reticulum. MAR02806 (EC 2.3.1.7), encoded by CRAT.
- L-carnitine [cytosol] + palmitoleoyl-carnitine [endoplasmic reticulum] ⇌ L-carnitine [endoplasmic reticulum] + palmitoleoyl-carnitine [cytosol]. MAR02807, encoded by SLC22A5. PMID 14598172, 18406340, 6361812, 8132483, 1735445, 1988962, 2351134, 2355017, 7892212.
- CoA + palmitoleoyl-carnitine ⇌ L-carnitine + palmitoleoyl-CoA in the endoplasmic reticulum. MAR02809 (EC 2.3.1.7), encoded by CRAT. PMID 1735445, 1988962, 2355017, 6361812, 7892212.
- heptadecanoylcarnitine [endoplasmic reticulum] + L-carnitine [cytosol] ⇌ heptadecanoylcarnitine [cytosol] + L-carnitine [endoplasmic reticulum]. MAR02811, encoded by SLC22A5.
- CoA + heptadecanoylcarnitine ⇌ heptadecanoyl-CoA + L-carnitine in the endoplasmic reticulum. MAR02812 (EC 2.3.1.7), encoded by CRAT.
- heptadecenoylcarnitine(7) [endoplasmic reticulum] + L-carnitine [cytosol] ⇌ heptadecenoylcarnitine(7) [cytosol] + L-carnitine [endoplasmic reticulum]. MAR02813, encoded by SLC22A5.
- (10Z)-heptadecenoyl-CoA + L-carnitine ⇌ CoA + heptadecenoylcarnitine(7) in the endoplasmic reticulum. MAR02814 (EC 2.3.1.7), encoded by CRAT.
- heptadecenoylcarnitine(8) [endoplasmic reticulum] + L-carnitine [cytosol] ⇌ heptadecenoylcarnitine(8) [cytosol] + L-carnitine [endoplasmic reticulum]. MAR02815, encoded by SLC22A5.
- 9-heptadecenoyl-CoA + L-carnitine ⇌ CoA + heptadecenoylcarnitine(8) in the endoplasmic reticulum. MAR02816 (EC 2.3.1.7), encoded by CRAT.
- L-carnitine [cytosol] + stearoylcarnitine [endoplasmic reticulum] ⇌ L-carnitine [endoplasmic reticulum] + stearoylcarnitine [cytosol]. MAR02817, encoded by SLC22A5.
- CoA + stearoylcarnitine ⇌ L-carnitine + stearoyl-CoA in the endoplasmic reticulum. MAR02819 (EC 2.3.1.7), encoded by CRAT.
- L-carnitine [cytosol] + octadecenoylcarnitine(5) [endoplasmic reticulum] ⇌ L-carnitine [endoplasmic reticulum] + octadecenoylcarnitine(5) [cytosol]. MAR02821, encoded by SLC22A5.
- (13Z)-octadecenoyl-CoA + L-carnitine ⇌ CoA + octadecenoylcarnitine(5) in the endoplasmic reticulum. MAR02822 (EC 2.3.1.7), encoded by CRAT.
- L-carnitine [cytosol] + octadecenoylcarnitine(7) [endoplasmic reticulum] ⇌ L-carnitine [endoplasmic reticulum] + octadecenoylcarnitine(7) [cytosol]. MAR02823, encoded by SLC22A5.
- CoA + octadecenoylcarnitine(7) ⇌ cis-vaccenoyl-CoA + L-carnitine in the endoplasmic reticulum. MAR02824 (EC 2.3.1.7), encoded by CRAT.
- L-carnitine [endoplasmic reticulum] + L-oleoylcarnitine [cytosol] → L-carnitine [cytosol] + L-oleoylcarnitine [endoplasmic reticulum]. MAR02825, encoded by SLC22A5. PMID 14598172, 18406340, 6361812, 8132483, 1735445, 1988962, 2351134, 2355017, 7892212.
- L-carnitine [cytosol] + octadecenoylcarnitine(11) [endoplasmic reticulum] ⇌ L-carnitine [endoplasmic reticulum] + octadecenoylcarnitine(11) [cytosol]. MAR02831, encoded by SLC22A5.
- CoA + L-oleoylcarnitine ⇌ L-carnitine + oleoyl-CoA in the endoplasmic reticulum. MAR02827 (EC 2.3.1.7), encoded by CRAT. PMID 1735445, 1988962, 2355017, 6361812, 7892212.
- (9E)-octadecenoylcarnitine [cytosol] + L-carnitine [endoplasmic reticulum] → (9E)-octadecenoylcarnitine [endoplasmic reticulum] + L-carnitine [cytosol]. MAR02829, encoded by SLC22A5.
- (9E)-octadecenoylcarnitine + CoA → (9E)-octadecenoyl-CoA + L-carnitine in the endoplasmic reticulum. MAR02830 (EC 2.3.1.7), encoded by CRAT.
- (7Z)-octadecenoyl-CoA + L-carnitine ⇌ CoA + octadecenoylcarnitine(11) in the endoplasmic reticulum. MAR02832 (EC 2.3.1.7), encoded by CRAT.
- (6Z,9Z)-octadecadienoylcarnitine [cytosol] + L-carnitine [endoplasmic reticulum] → (6Z,9Z)-octadecadienoylcarnitine [endoplasmic reticulum] + L-carnitine [cytosol]. MAR02833, encoded by SLC22A5.
- (6Z,9Z)-octadecadienoylcarnitine + CoA → (6Z,9Z)-octadecadienoyl-CoA + L-carnitine in the endoplasmic reticulum. MAR02834 (EC 2.3.1.7), encoded by CRAT.
- L-carnitine [cytosol] + nonadecanoylcarnitine [endoplasmic reticulum] ⇌ L-carnitine [endoplasmic reticulum] + nonadecanoylcarnitine [cytosol]. MAR02835, encoded by SLC22A5.
- CoA + nonadecanoylcarnitine ⇌ L-carnitine + nonadecanoyl-CoA in the endoplasmic reticulum. MAR02836 (EC 2.3.1.7), encoded by CRAT.
- eicosanoylcarnitine [endoplasmic reticulum] + L-carnitine [cytosol] ⇌ eicosanoylcarnitine [cytosol] + L-carnitine [endoplasmic reticulum]. MAR02837, encoded by SLC22A5.
- CoA + eicosanoylcarnitine ⇌ eicosanoyl-CoA + L-carnitine in the endoplasmic reticulum. MAR02838 (EC 2.3.1.7), encoded by CRAT.
- eicosenoylcarnitine(9) [endoplasmic reticulum] + L-carnitine [cytosol] ⇌ eicosenoylcarnitine(9) [cytosol] + L-carnitine [endoplasmic reticulum]. MAR02839, encoded by SLC22A5.
- (11Z)-eicosenoyl-CoA + L-carnitine ⇌ CoA + eicosenoylcarnitine(9) in the endoplasmic reticulum. MAR02840 (EC 2.3.1.7), encoded by CRAT.
- eicosenoylcarnitine(11) [endoplasmic reticulum] + L-carnitine [cytosol] ⇌ eicosenoylcarnitine(11) [cytosol] + L-carnitine [endoplasmic reticulum]. MAR02841, encoded by SLC22A5.
- 9-eicosenoyl-CoA + L-carnitine ⇌ CoA + eicosenoylcarnitine(11) in the endoplasmic reticulum. MAR02842 (EC 2.3.1.7), encoded by CRAT.
- eicosenoylcarnitine(7) [endoplasmic reticulum] + L-carnitine [cytosol] ⇌ eicosenoylcarnitine(7) [cytosol] + L-carnitine [endoplasmic reticulum]. MAR02843, encoded by SLC22A5.
- (13Z)-eicosenoyl-CoA + L-carnitine ⇌ CoA + eicosenoylcarnitine(7) in the endoplasmic reticulum. MAR02844 (EC 2.3.1.7), encoded by CRAT.
- (8Z,11Z)-eicosadienoylcarnitine [cytosol] + L-carnitine [endoplasmic reticulum] ⇌ (8Z,11Z)-eicosadienoylcarnitine [endoplasmic reticulum] + L-carnitine [cytosol]. MAR02845, encoded by SLC22A5.
- (8Z,11Z)-eicosadienoyl-CoA + L-carnitine ⇌ (8Z,11Z)-eicosadienoylcarnitine + CoA in the endoplasmic reticulum. MAR02846 (EC 2.3.1.7), encoded by CRAT.
- (5Z,8Z,11Z)-eicosatrienoylcarnitine [cytosol] + L-carnitine [endoplasmic reticulum] ⇌ (5Z,8Z,11Z)-eicosatrienoylcarnitine [endoplasmic reticulum] + L-carnitine [cytosol]. MAR02847, encoded by SLC22A5.
- (5Z,8Z,11Z)-eicosatrienoyl-CoA + L-carnitine ⇌ (5Z,8Z,11Z)-eicosatrienoylcarnitine + CoA in the endoplasmic reticulum. MAR02848 (EC 2.3.1.7), encoded by CRAT.
- heneicosanoylcarnitine [endoplasmic reticulum] + L-carnitine [cytosol] ⇌ heneicosanoylcarnitine [cytosol] + L-carnitine [endoplasmic reticulum]. MAR02849, encoded by SLC22A5.
- CoA + heneicosanoylcarnitine ⇌ heneicosanoyl-CoA + L-carnitine in the endoplasmic reticulum. MAR02850 (EC 2.3.1.7), encoded by CRAT.
- docosanoylcarnitine [endoplasmic reticulum] + L-carnitine [cytosol] ⇌ docosanoylcarnitine [cytosol] + L-carnitine [endoplasmic reticulum]. MAR02851, encoded by SLC22A5.
- CoA + docosanoylcarnitine ⇌ docosanoyl-CoA + L-carnitine in the endoplasmic reticulum. MAR02852 (EC 2.3.1.7), encoded by CRAT.
- docosenoylcarnitine [endoplasmic reticulum] + L-carnitine [cytosol] ⇌ docosenoylcarnitine [cytosol] + L-carnitine [endoplasmic reticulum]. MAR02853, encoded by SLC22A5.
- (13Z)-docosenoyl-CoA + L-carnitine ⇌ CoA + docosenoylcarnitine in the endoplasmic reticulum. MAR02854 (EC 2.3.1.7), encoded by CRAT.
- docosenoylcarnitine(11) [endoplasmic reticulum] + L-carnitine [cytosol] ⇌ docosenoylcarnitine(11) [cytosol] + L-carnitine [endoplasmic reticulum]. MAR02855, encoded by SLC22A5.
- (11Z)-docosenoyl-CoA + L-carnitine ⇌ CoA + docosenoylcarnitine(11) in the endoplasmic reticulum. MAR02856 (EC 2.3.1.7), encoded by CRAT.
- L-carnitine [cytosol] + octadecatrienoylcarnitine [endoplasmic reticulum] ⇌ L-carnitine [endoplasmic reticulum] + octadecatrienoylcarnitine [cytosol]. MAR02857, encoded by SLC22A5.
- CoA + octadecatrienoylcarnitine ⇌ L-carnitine + linolenoyl-CoA in the endoplasmic reticulum. MAR02859 (EC 2.3.1.7), encoded by CRAT.
- (6Z,9Z,12Z,15Z)-octadecatetraenoylcarnitine [cytosol] + L-carnitine [endoplasmic reticulum] ⇌ (6Z,9Z,12Z,15Z)-octadecatetraenoylcarnitine [endoplasmic reticulum] + L-carnitine [cytosol]. MAR02861, encoded by SLC22A5.
- (6Z,9Z,12Z,15Z)-octadecatetraenoyl-CoA + L-carnitine ⇌ (6Z,9Z,12Z,15Z)-octadecatetraenoylcarnitine + CoA in the endoplasmic reticulum. MAR02862 (EC 2.3.1.7), encoded by CRAT.
- (8Z,11Z,14Z,17Z)-eicosatetraenoylcarnitine [cytosol] + L-carnitine [endoplasmic reticulum] ⇌ (8Z,11Z,14Z,17Z)-eicosatetraenoylcarnitine [endoplasmic reticulum] + L-carnitine [cytosol]. MAR02863, encoded by SLC22A5.
- (8Z,11Z,14Z,17Z)-eicosatetraenoyl-CoA + L-carnitine ⇌ (8Z,11Z,14Z,17Z)-eicosatetraenoylcarnitine + CoA in the endoplasmic reticulum. MAR02864 (EC 2.3.1.7), encoded by CRAT.
- (5Z,8Z,11Z,14Z,17Z)-eicosapentaenoylcarnitine [cytosol] + L-carnitine [endoplasmic reticulum] ⇌ (5Z,8Z,11Z,14Z,17Z)-eicosapentaenoylcarnitine [endoplasmic reticulum] + L-carnitine [cytosol]. MAR02865, encoded by SLC22A5.
- (5Z,8Z,11Z,14Z,17Z)-eicosapentaenoyl-CoA + L-carnitine ⇌ (5Z,8Z,11Z,14Z,17Z)-eicosapentaenoylcarnitine + CoA in the endoplasmic reticulum. MAR02866 (EC 2.3.1.7), encoded by CRAT.
- (7Z,10Z,13Z,16Z,19Z)-docosapentaenoylcarnitine [cytosol] + L-carnitine [endoplasmic reticulum] ⇌ (7Z,10Z,13Z,16Z,19Z)-docosapentaenoylcarnitine [endoplasmic reticulum] + L-carnitine [cytosol]. MAR02867, encoded by SLC22A5.
- (7Z,10Z,13Z,16Z,19Z)-docosapentaenoyl-CoA + L-carnitine ⇌ (7Z,10Z,13Z,16Z,19Z)-docosapentaenoylcarnitine + CoA in the endoplasmic reticulum. MAR02868 (EC 2.3.1.7), encoded by CRAT.
- docosahexaenoylcarnitine [endoplasmic reticulum] + L-carnitine [cytosol] ⇌ docosahexaenoylcarnitine [cytosol] + L-carnitine [endoplasmic reticulum]. MAR02869, encoded by SLC22A5.
- (4Z,7Z,10Z,13Z,16Z,19Z)-docosahexaenoyl-CoA + L-carnitine ⇌ CoA + docosahexaenoylcarnitine in the endoplasmic reticulum. MAR02870 (EC 2.3.1.7), encoded by CRAT.
- (11Z,14Z,17Z)-eicosatrienoylcarnitine [cytosol] + L-carnitine [endoplasmic reticulum] ⇌ (11Z,14Z,17Z)-eicosatrienoylcarnitine [endoplasmic reticulum] + L-carnitine [cytosol]. MAR02871, encoded by SLC22A5.
- (11Z,14Z,17Z)-eicosatrienoyl-CoA + L-carnitine ⇌ (11Z,14Z,17Z)-eicosatrienoylcarnitine + CoA in the endoplasmic reticulum. MAR02872 (EC 2.3.1.7), encoded by CRAT.
- 13,16,19-docosatrienoylcarnitine [cytosol] + L-carnitine [endoplasmic reticulum] ⇌ 13,16,19-docosatrienoylcarnitine [endoplasmic reticulum] + L-carnitine [cytosol]. MAR02873, encoded by SLC22A5.
- 13,16,19-docosatrienoyl-CoA + L-carnitine ⇌ 13,16,19-docosatrienoylcarnitine + CoA in the endoplasmic reticulum. MAR02874 (EC 2.3.1.7), encoded by CRAT.
- 10,13,16,19-docosatetraenoylcarnitine [cytosol] + L-carnitine [endoplasmic reticulum] ⇌ 10,13,16,19-docosatetraenoylcarnitine [endoplasmic reticulum] + L-carnitine [cytosol]. MAR02875, encoded by SLC22A5.
- 10,13,16,19-docosatetraenoyl-CoA + L-carnitine ⇌ 10,13,16,19-docosatetraenoylcarnitine + CoA in the endoplasmic reticulum. MAR02876 (EC 2.3.1.7), encoded by CRAT.
- 12,15,18,21-tetracosatetraenoylcarnitine [cytosol] + L-carnitine [endoplasmic reticulum] ⇌ 12,15,18,21-tetracosatetraenoylcarnitine [endoplasmic reticulum] + L-carnitine [cytosol]. MAR02878, encoded by SLC22A5.
- 12,15,18,21-tetracosatetraenoyl-CoA + L-carnitine ⇌ 12,15,18,21-tetracosatetraenoylcarnitine + CoA in the endoplasmic reticulum. MAR02879 (EC 2.3.1.7), encoded by CRAT.
- L-carnitine [cytosol] + linoleic-carnitine [endoplasmic reticulum] ⇌ L-carnitine [endoplasmic reticulum] + linoleic-carnitine [cytosol]. MAR02880, encoded by SLC22A5.
- CoA + linoleic-carnitine ⇌ L-carnitine + linoleoyl-CoA in the endoplasmic reticulum. MAR02882 (EC 2.3.1.7), encoded by CRAT.
- gamma-linolenoylcarnitine [endoplasmic reticulum] + L-carnitine [cytosol] ⇌ gamma-linolenoylcarnitine [cytosol] + L-carnitine [endoplasmic reticulum]. MAR02884, encoded by SLC22A5.
- CoA + gamma-linolenoylcarnitine ⇌ gamma-linolenoyl-CoA + L-carnitine in the endoplasmic reticulum. MAR02886 (EC 2.3.1.7), encoded by CRAT.
- eicosatrienoylcarnitine [endoplasmic reticulum] + L-carnitine [cytosol] ⇌ eicosatrienoylcarnitine [cytosol] + L-carnitine [endoplasmic reticulum]. MAR02888, encoded by SLC22A5.
- CoA + eicosatrienoylcarnitine ⇌ dihomo-gamma-linolenoyl-CoA + L-carnitine in the endoplasmic reticulum. MAR02890 (EC 2.3.1.7), encoded by CRAT.
- arachidonyl-carnitine [endoplasmic reticulum] + L-carnitine [cytosol] ⇌ arachidonyl-carnitine [cytosol] + L-carnitine [endoplasmic reticulum]. MAR02892, encoded by SLC22A5.
- arachidonyl-carnitine + CoA ⇌ arachidonyl-CoA + L-carnitine in the endoplasmic reticulum. MAR02894 (EC 2.3.1.7), encoded by CRAT.
- L-carnitine [cytosol] + ocosatetraenoylcarnitine [endoplasmic reticulum] ⇌ L-carnitine [endoplasmic reticulum] + ocosatetraenoylcarnitine [cytosol]. MAR02896, encoded by SLC22A5.
- (7Z,10Z,13Z,16Z)-docosatetraenoyl-CoA + L-carnitine ⇌ CoA + ocosatetraenoylcarnitine in the endoplasmic reticulum. MAR02897 (EC 2.3.1.7), encoded by CRAT.
- (4Z,7Z,10Z,13Z,16Z)-docosapentaenoylcarnitine [cytosol] + L-carnitine [endoplasmic reticulum] ⇌ (4Z,7Z,10Z,13Z,16Z)-docosapentaenoylcarnitine [endoplasmic reticulum] + L-carnitine [cytosol]. MAR02898, encoded by SLC22A5.
- (4Z,7Z,10Z,13Z,16Z)-docosapentaenoyl-CoA + L-carnitine ⇌ (4Z,7Z,10Z,13Z,16Z)-docosapentaenoylcarnitine + CoA in the endoplasmic reticulum. MAR02899 (EC 2.3.1.7), encoded by CRAT.
- eicosadienoylcarnitine [endoplasmic reticulum] + L-carnitine [cytosol] ⇌ eicosadienoylcarnitine [cytosol] + L-carnitine [endoplasmic reticulum]. MAR02900, encoded by SLC22A5.
- (11Z,14Z)-eicosadienoyl-CoA + L-carnitine ⇌ CoA + eicosadienoylcarnitine in the endoplasmic reticulum. MAR02901 (EC 2.3.1.7), encoded by CRAT.
- (13Z,16Z)-docosadienoylcarnitine [cytosol] + L-carnitine [endoplasmic reticulum] ⇌ (13Z,16Z)-docosadienoylcarnitine [endoplasmic reticulum] + L-carnitine [cytosol]. MAR02902, encoded by SLC22A5.
- (13Z,16Z)-docosadienoyl-CoA + L-carnitine ⇌ (13Z,16Z)-docosadienoylcarnitine + CoA + H+ in the endoplasmic reticulum. MAR02903 (EC 2.3.1.7), encoded by CRAT.
- 10,13,16-docosatrienoylcarnitine [cytosol] + L-carnitine [endoplasmic reticulum] ⇌ 10,13,16-docosatrienoylcarnitine [endoplasmic reticulum] + L-carnitine [cytosol]. MAR02904, encoded by SLC22A5.
- 10,13,16-docosatrienoyl-CoA + L-carnitine ⇌ 10,13,16-docosatrienoylcarnitine + CoA in the endoplasmic reticulum. MAR02905 (EC 2.3.1.7), encoded by CRAT.
- CoA + tricosanoylcarnitine ⇌ L-carnitine + tricosanoyl-CoA in the cytosol. MAR02906 (EC 2.3.1.21), encoded by CPT1A or CPT1C or CPT1B.
- L-carnitine [cytosol] + tricosanoylcarnitine [endoplasmic reticulum] ⇌ L-carnitine [endoplasmic reticulum] + tricosanoylcarnitine [cytosol]. MAR02907, encoded by SLC22A5.
- CoA + tricosanoylcarnitine ⇌ L-carnitine + tricosanoyl-CoA in the endoplasmic reticulum. MAR02908 (EC 2.3.1.7), encoded by CRAT.
- L-carnitine [cytosol] + tetracosanoylcarnitine [endoplasmic reticulum] ⇌ L-carnitine [endoplasmic reticulum] + tetracosanoylcarnitine [cytosol]. MAR02910, encoded by SLC22A5.
- CoA + tetracosanoylcarnitine ⇌ L-carnitine + tetracosanoyl-CoA in the endoplasmic reticulum. MAR02911 (EC 2.3.1.7), encoded by CRAT.
- (15Z)-tetracosenoylcarnitine [cytosol] + L-carnitine [endoplasmic reticulum] ⇌ (15Z)-tetracosenoylcarnitine [endoplasmic reticulum] + L-carnitine [cytosol]. MAR02913, encoded by SLC22A5.
- (15Z)-tetracosenoyl-CoA + L-carnitine ⇌ (15Z)-tetracosenoylcarnitine + CoA in the endoplasmic reticulum. MAR02914 (EC 2.3.1.7), encoded by CRAT.
- CoA + tetracosanoylcarnitine ⇌ L-carnitine + tetracosanoyl-CoA in the cytosol. MAR02909 (EC 2.3.1.21), encoded by CPT1A or CPT1C or CPT1B.
- (15Z)-tetracosenoyl-CoA + L-carnitine ⇌ (15Z)-tetracosenoylcarnitine + CoA in the cytosol. MAR02912 (EC 2.3.1.21), encoded by CPT1A or CPT1C or CPT1B.
- CoA + hexacosanoylcarnitine ⇌ hexacosanoyl-CoA + L-carnitine in the cytosol. MAR02915 (EC 2.3.1.21), encoded by CPT1A or CPT1C or CPT1B.
- hexacosanoylcarnitine [endoplasmic reticulum] + L-carnitine [cytosol] ⇌ hexacosanoylcarnitine [cytosol] + L-carnitine [endoplasmic reticulum]. MAR02916, encoded by SLC22A5.
- CoA + hexacosanoylcarnitine ⇌ hexacosanoyl-CoA + L-carnitine in the endoplasmic reticulum. MAR02917 (EC 2.3.1.7), encoded by CRAT.
- hexacosenoylcarnitine [endoplasmic reticulum] + L-carnitine [cytosol] ⇌ hexacosenoylcarnitine [cytosol] + L-carnitine [endoplasmic reticulum]. MAR02919, encoded by SLC22A5.
- CoA + hexacosenoylcarnitine ⇌ hexacosenoyl-CoA + L-carnitine in the cytosol. MAR02918 (EC 2.3.1.21), encoded by CPT1A or CPT1C or CPT1B.
- (9Z,12Z,15Z,18Z,21Z)-tetracosapentaenoyl-CoA + L-carnitine → (9Z,12Z,15Z,18Z,21Z)-tetracosapentaenoylcarnitine + CoA in the cytosol. MAR02921 (EC 2.3.1.21), encoded by CPT1A or CPT1C or CPT1B. Closed in the default model.
- (9Z,12Z,15Z,18Z,21Z)-tetracosapentaenoylcarnitine [cytosol] + L-carnitine [endoplasmic reticulum] ⇌ (9Z,12Z,15Z,18Z,21Z)-tetracosapentaenoylcarnitine [endoplasmic reticulum] + L-carnitine [cytosol]. MAR02922, encoded by SLC22A5.
- (9Z,12Z,15Z,18Z,21Z)-tetracosapentaenoyl-CoA + L-carnitine ⇌ (9Z,12Z,15Z,18Z,21Z)-tetracosapentaenoylcarnitine + CoA in the endoplasmic reticulum. MAR02923 (EC 2.3.1.7), encoded by CRAT.
- (9Z,12Z,15Z,18Z)-tetracosatetraenoyl-CoA + L-carnitine → (9Z,12Z,15Z,18Z)-tetracosatetraenoylcarnitine + CoA in the cytosol. MAR02924 (EC 2.3.1.21), encoded by CPT1A or CPT1C or CPT1B. Closed in the default model.
- (9Z,12Z,15Z,18Z)-tetracosatetraenoylcarnitine [cytosol] + L-carnitine [endoplasmic reticulum] ⇌ (9Z,12Z,15Z,18Z)-tetracosatetraenoylcarnitine [endoplasmic reticulum] + L-carnitine [cytosol]. MAR02925, encoded by SLC22A5.
- (9Z,12Z,15Z,18Z)-tetracosatetraenoyl-CoA + L-carnitine ⇌ (9Z,12Z,15Z,18Z)-tetracosatetraenoylcarnitine + CoA in the endoplasmic reticulum. MAR02926 (EC 2.3.1.7), encoded by CRAT.
- (6Z,9Z,12Z,15Z,18Z)-tetracosapentaenoyl-CoA + L-carnitine → (6Z,9Z,12Z,15Z,18Z)-tetracosapentaenoylcarnitine + CoA in the cytosol. MAR02927 (EC 2.3.1.21), encoded by CPT1A or CPT1C or CPT1B. Closed in the default model.
- (6Z,9Z,12Z,15Z,18Z)-tetracosapentaenoylcarnitine [cytosol] + L-carnitine [endoplasmic reticulum] ⇌ (6Z,9Z,12Z,15Z,18Z)-tetracosapentaenoylcarnitine [endoplasmic reticulum] + L-carnitine [cytosol]. MAR02928, encoded by SLC22A5.
- (6Z,9Z,12Z,15Z,18Z)-tetracosapentaenoyl-CoA + L-carnitine ⇌ (6Z,9Z,12Z,15Z,18Z)-tetracosapentaenoylcarnitine + CoA in the endoplasmic reticulum. MAR02929 (EC 2.3.1.7), encoded by CRAT.
- (6Z,9Z,12Z,15Z,18Z,21Z)-tetracosahexaenoyl-CoA + L-carnitine ⇌ (6Z,9Z,12Z,15Z,18Z,21Z)-tetracosahexaenoylcarnitine + CoA in the cytosol. MAR02930 (EC 2.3.1.21), encoded by CPT1A or CPT1C or CPT1B.
- (6Z,9Z,12Z,15Z,18Z,21Z)-tetracosahexaenoylcarnitine [cytosol] + L-carnitine [endoplasmic reticulum] ⇌ (6Z,9Z,12Z,15Z,18Z,21Z)-tetracosahexaenoylcarnitine [endoplasmic reticulum] + L-carnitine [cytosol]. MAR02931, encoded by SLC22A5.
- (6Z,9Z,12Z,15Z,18Z,21Z)-tetracosahexaenoyl-CoA + L-carnitine ⇌ (6Z,9Z,12Z,15Z,18Z,21Z)-tetracosahexaenoylcarnitine + CoA in the endoplasmic reticulum. MAR02932 (EC 2.3.1.7), encoded by CRAT.
- CoA + hexacosenoylcarnitine ⇌ hexacosenoyl-CoA + L-carnitine in the endoplasmic reticulum. MAR02920 (EC 2.3.1.7), encoded by CRAT.